L-tyrosine biosynthesis I in an organism or community that the file does not name
Subsystem of DP (cumbof/muODE), a genome-scale metabolic model of an organism or community that the file does not name. It holds 13 reactions and 6 genes.

1. Chorismate pyruvatemutase (rxn01256_c0), EC 5.4.99.5
   Chorismate → Prephenate  (cytosol)
   Genes: DS996359_1_477

2. L-arogenate:2-oxoglutarate aminotransferase (rxn01270_c0), EC 2.6.1.1, 2.6.1.57, 2.6.1.27
   Oxaloacetate + Pretyrosine ⇌ L-Aspartate + Prephenate  (cytosol)
   Genes: DS996355_1_164 or DS996359_1_534 or DS996359_1_67 or DS996360_1_16 or DS996361_1_61

3. L-Aspartate:2-oxoglutarate aminotransferase (rxn00260_c0), EC 2.6.1.1, 2.6.1.57, 2.6.1.27
   2-Oxoglutarate + L-Aspartate ⇌ L-Glutamate + Oxaloacetate  (cytosol)
   Genes: DS996355_1_164 or DS996359_1_534 or DS996359_1_67 or DS996360_1_16 or DS996361_1_61

4. L-Tryptophan:2-oxoglutarate aminotransferase (rxn00483_c0), EC 2.6.1.1, 2.6.1.57, 2.6.1.27
   2-Oxoglutarate + L-Tryptophan ⇌ L-Glutamate + Indolepyruvate  (cytosol)
   Genes: DS996355_1_164 or DS996359_1_534 or DS996359_1_67 or DS996360_1_16 or DS996361_1_61

5. L-Phenylalanine:2-oxoglutarate aminotransferase (rxn00493_c0), EC 2.6.1.1, 2.6.1.57, 2.6.1.27
   2-Oxoglutarate + L-Phenylalanine ⇌ L-Glutamate + Phenylpyruvate  (cytosol)
   Genes: DS996355_1_164 or DS996359_1_534 or DS996359_1_67 or DS996360_1_16 or DS996361_1_61

6. L-Tyrosine:2-oxoglutarate aminotransferase (rxn00527_c0), EC 2.6.1.1, 2.6.1.57, 2.6.1.27
   2-Oxoglutarate + L-Tyrosine ⇌ L-Glutamate + p-hydroxyphenylpyruvate  (cytosol)
   Genes: DS996355_1_164 or DS996359_1_534 or DS996359_1_67 or DS996360_1_16 or DS996361_1_61

7. L-Cysteine:2-oxoglutarate aminotransferase (rxn00647_c0), EC 2.6.1.1, 2.6.1.57, 2.6.1.27
   2-Oxoglutarate + L-Cysteine ⇌ L-Glutamate + Mercaptopyruvate  (cytosol)
   Genes: DS996355_1_164 or DS996359_1_534 or DS996359_1_67 or DS996360_1_16 or DS996361_1_61

8. L-Cysteate:2-oxoglutarate aminotransferase (rxn01757_c0), EC 2.6.1.1, 2.6.1.57, 2.6.1.27
   2-Oxoglutarate + L-Cysteate ⇌ L-Glutamate + 3-Sulfopyruvate  (cytosol)
   Genes: DS996355_1_164 or DS996359_1_534 or DS996359_1_67 or DS996360_1_16 or DS996361_1_61

9. 3-Sulfino-L-alanine:2-oxoglutarate aminotransferase (rxn01906_c0), EC 2.6.1.1, 2.6.1.57, 2.6.1.27
   2-Oxoglutarate + 3-Sulfinoalanine ⇌ L-Glutamate + 3-Sulfinopyruvate  (cytosol)
   Genes: DS996355_1_164 or DS996359_1_534 or DS996359_1_67 or DS996360_1_16 or DS996361_1_61

10. 5-Hydroxy-L-tryptophan:2-oxoglutarate aminotransferase (rxn01947_c0), EC 2.6.1.1, 2.6.1.57, 2.6.1.27
   2-Oxoglutarate + 5-Hydroxy-L-tryptophan ⇌ L-Glutamate + 5-Hydroxyindolepyruvate  (cytosol)
   Genes: DS996355_1_164 or DS996359_1_534 or DS996359_1_67 or DS996360_1_16 or DS996361_1_61

11. 2-keto-4-methylthiobutyrate transamination (rxn05108_c0), EC 2.6.1.1, 2.6.1.57, 2.6.1.27
   L-Glutamate + 4-methylthio 2-oxobutyrate ⇌ 2-Oxoglutarate + L-Methionine  (cytosol)
   Genes: DS996355_1_164 or DS996359_1_534 or DS996359_1_67 or DS996360_1_16 or DS996361_1_61

12. L-erythro-4-Hydroxyglutamate:2-oxoglutarate aminotransferase (rxn15507_c0), EC 2.6.1.1, 2.6.1.57, 2.6.1.27
   2-Oxoglutarate + (2S,4R)-2-amino-4-hydroxypentanedioate ⇌ L-Glutamate + (2R)-2-hydroxy-4-oxopentanedioate  (cytosol)
   Genes: DS996355_1_164 or DS996359_1_534 or DS996359_1_67 or DS996360_1_16 or DS996361_1_61

13. methionine aminotransferase (rxn11208_c0), EC 2.6.1.1, 2.6.1.57, 2.6.1.5, 2.6.1.27
   L-Tyrosine + 4-methylthio 2-oxobutyrate ⇌ L-Methionine + p-hydroxyphenylpyruvate  (cytosol)
   Genes: DS996355_1_164 or DS996359_1_67 or DS996360_1_16 or DS996361_1_61

Genes: DS996355_1_164, DS996359_1_534, DS996359_1_67, DS996360_1_16, DS996361_1_61, DS996359_1_477